Cardiolipin Biosynthesis CL(22:6(4Z,7Z,10Z,13Z,16Z,19Z)/18:1(9Z)/22:5(4Z,7Z,10Z,13Z,16Z)/20:5(5Z,8Z,11Z,14Z,17Z)) (SMP0701628)

Organism: Rattus norvegicus
Category: Metabolite Pathway / Metabolic

Summary:
Cardiolipin (CL) is an important component of the inner mitochondrial membrane where it constitutes about 20% of the total lipid composition. It is essential for the optimal function of numerous enzymes that are involved in mitochondrial energy metabolism (Wikipedia). Cardiolipin biosynthesis occurs mainly in the mitochondria, but there also exists an alternative synthesis route for CDP-diacylglycerol that takes place in the endoplasmic reticulum. This second route may supplement this pathway. All membrane-localized enzymes are coloured dark green in the image. First, dihydroxyacetone phosphate (or glycerone phosphate) from glycolysis is used by the cytosolic enzyme glycerol-3-phosphate dehydrogenase [NAD(+)] to synthesize sn-glycerol 3-phosphate. Second, the mitochondrial outer membrane enzyme glycerol-3-phosphate acyltransferase esterifies an acyl-group to the sn-1 position of sn-glycerol 3-phosphate to form 1-acyl-sn-glycerol 3-phosphate (lysophosphatidic acid or LPA). Third, the enzyme 1-acyl-sn-glycerol-3-phosphate acyltransferase converts LPA into phosphatidic acid (PA or 1,2-diacyl-sn-glycerol 3-phosphate) by esterifying an acyl-group to the sn-2 position of the glycerol backbone. PA is then transferred to the inner mitochondrial membrane to continue cardiolipin synthesis. Fourth, magnesium-dependent phosphatidate cytidylyltransferase catalyzes the conversion of PA into CDP-diacylglycerol. Fifth, CDP-diacylglycerol--glycerol-3-phosphate 3-phosphatidyltransferase synthesizes phosphatidylglycerophosphate (PGP). Sixth, phosphatidylglycerophosphatase and protein-tyrosine phosphatase dephosphorylates PGP to form phosphatidylglycerol (PG). Last, cardiolipin synthase catalyzes the synthesis of cardiolipin by transferring a phosphatidyl group from a second CDP-diacylglycerol to PG. It requires a divalent metal cation cofactor.

References:
PMID 15057822, PMID 22673903, PMID 15489334, PMID 15632090